output (mishakula-group/BioEMMA_article): 4-aminobutanoate degradation I
Organism: an organism or community that the file does not name
3 reactions and 10 genes.

- 2-Oxoglutarate + beta-Alanine <-> L-Glutamate + 3-Oxopropanoate in the cytosol. beta-alanine:2-oxoglutarate aminotransferase (EC 2.6.1.19), encoded by BJKHBEAE_00716 or BJKHBEAE_02898. KEGG R00908; MetaNetX MNXR95862.
- 2-Oxoglutarate + GABA <-> L-Glutamate + 4-Oxobutanoate in the cytosol. 4-Aminobutanoate:2-oxoglutarate aminotransferase (EC 2.6.1.19), encoded by BJKHBEAE_00716 or BJKHBEAE_02898. KEGG R01648; MetaNetX MNXR95186.
- H2O + NAD + 4-Oxobutanoate -> 2 H+ + NADH + Succinate in the cytosol. Succinate-semialdehyde:NAD+ oxidoreductase (EC 1.2.1.24), encoded by BJKHBEAE_00715 or BJKHBEAE_02900 or BJKHBEAE_02964 or BJKHBEAE_03328 or BJKHBEAE_03393 or BJKHBEAE_03969 or BJKHBEAE_04001 or BJKHBEAE_04169. KEGG R00713; MetaNetX MNXR104540.